AGORA 1.03 Dyadobacter fermentans DSM 18053: Pentose and glucuronate interconversions
Organism: Dyadobacter fermentans DSM 18053
14 reactions and 23 genes.

1. 2,5-dioxopentanoate:NADP+ 5-oxidoreductase (25DOPOX)
   2,5-Dioxopentanoate + H2O + NADP+ ⇌ 2-Oxoglutarate + 2 H+ + NADPH  (cytosol)
   Genes: g.1690.peg.1810

2. arabinose-5-phosphate isomerase (A5PISO), EC 5.3.1.13
   D-ribulose 5-phosphate(2-) ⇌ D-Arabinose 5-phosphate  (cytosol)
   Genes: g.1690.peg.3295 or g.1690.peg.2573

3. ATP:D-arabinose 5-phosphotransferase (ARABDPT)
   D-Arabinose + ATP ⇌ ADP + D-Arabinose 5-phosphate + H+  (cytosol)
   Genes: g.1690.peg.456

4. L-arabinose isomerase (ARAI), EC 5.3.1.4, 5.3.1.5
   L-arabinose ⇌ L-Ribulose  (cytosol)
   Genes: g.1690.peg.1016

5. D ribose aldose ketose isomerase (DRIBI)
   D-ribose ⇌ D-ribulose  (cytosol)
   Genes: g.1690.peg.3126

6. glucuronate isomerase (D-glucuronate) (GUI1), EC 5.3.1.12
   D-glucuronate ⇌ D-Fructuronate  (cytosol)
   Genes: g.1690.peg.3146

7. Mannonate oxidoreductase (MANAO), EC 1.1.1.57
   D-Mannonate + NAD+ ⇌ D-Fructuronate + H+ + NADH  (cytosol)
   Genes: g.1690.peg.5221

8. glucuronate isomerase (D-galacturonate) (GUI2), EC 5.3.1.12
   D-Galacturonate ⇌ D-Tagaturonate  (cytosol)
   Genes: g.1690.peg.3146

9. tagaturonate reductase (TAGURr), EC 1.1.1.58
   D-Altronate + NAD+ ⇌ H+ + NADH + D-Tagaturonate  (cytosol)
   Genes: g.1690.peg.2172 or g.1690.peg.3768

10. D-mannonate hydrolyase (MNNH), EC 4.2.1.8
   D-Mannonate → 2-Dehydro-3-deoxy-D-gluconate + H2O  (cytosol)
   Genes: g.1690.peg.3212 or g.1690.peg.3166 or g.1690.peg.271 or g.1690.peg.5075

11. L-ribulose-5-phosphate 3-epimerase (RB5PE)
   L-Ribulose 5-phosphate ⇌ L-Xylulose 5-phosphate  (cytosol)
   Genes: 471854.4.peg.3202

12. L-ribulose-phosphate 4-epimerase (RBP4E), EC 5.1.3.4
   L-Ribulose 5-phosphate ⇌ D-xylulose 5-phosphate(2-)  (cytosol)
   Genes: g.1690.peg.1877 or (g.1690.peg.4365 or g.1690.peg.5070)

13. UDPglucoseNAD+ oxidoreductase (UDPGDr)
   H2O + 2 NAD+ + UDPglucose ⇌ 3 H+ + 2 NADH + UDP-D-glucuronate  (cytosol)
   Genes: g.1690.peg.4544 or (g.1690.peg.2540 or g.1690.peg.5036)

14. xylose isomerase (XYLI1), EC 5.3.1.5
   aldehydo-D-xylose ⇌ D-xylulose  (cytosol)
   Genes: g.1690.peg.4046 or g.1690.peg.748

Genes: g.1690.peg.1810, g.1690.peg.3295, g.1690.peg.2573, g.1690.peg.456, g.1690.peg.1016, g.1690.peg.3126, g.1690.peg.3146, g.1690.peg.5221, g.1690.peg.3212, g.1690.peg.3166, g.1690.peg.271, g.1690.peg.5075, 471854.4.peg.3202, g.1690.peg.1877, g.1690.peg.4365, g.1690.peg.5070, g.1690.peg.2172, g.1690.peg.3768, g.1690.peg.4544, g.1690.peg.2540, g.1690.peg.5036, g.1690.peg.4046, g.1690.peg.748